Pathway: Metabolic pathways - Sphingorhabdus sp. M41 (part 2 of 7)
KEGG pathway sphg01100
Organism: Sphingorhabdus sp. M41 (Prokaryotes > Bacteria > Alphaproteobacteria > Sphingorhabdus)
Genes are placed on KEGG's reference pathway by orthology. The organism may not use every step.

Lysine biosynthesis, succinyl-DAP pathway, aspartate => lysine (module M00016, complete in this genome):
(5) 2,3,4,5-Tetrahydrodipicolinate <=> N-Succinyl-2-L-amino-6-oxoheptanedioate. Succinyl-CoA + 2,3,4,5-Tetrahydrodipicolinate + H2O <=> CoA + N-Succinyl-2-L-amino-6-oxoheptanedioate (R04365, EC 2.3.1.117). Catalysed by 2,3,4,5-tetrahydropyridine-2,6-dicarboxylate N-succinyltransferase: AZE99_01110.
(6) N-Succinyl-2-L-amino-6-oxoheptanedioate <=> N-Succinyl-LL-2,6-diaminoheptanedioate. N-Succinyl-LL-2,6-diaminoheptanedioate + 2-Oxoglutarate <=> N-Succinyl-2-L-amino-6-oxoheptanedioate + L-Glutamate (R04475, EC 2.6.1.17). Catalysed by acetylornithine/N-succinyldiaminopimelate aminotransferase: AZE99_08300.
(7) N-Succinyl-LL-2,6-diaminoheptanedioate <=> LL-2,6-Diaminoheptanedioate. N-Succinyl-LL-2,6-diaminoheptanedioate + H2O <=> Succinate + LL-2,6-Diaminoheptanedioate (R02734, EC 3.5.1.18). Catalysed by succinyl-diaminopimelate desuccinylase: AZE99_15035.
(8) LL-2,6-Diaminoheptanedioate <=> meso-2,6-Diaminoheptanedioate (R02735, EC 5.1.1.7). Catalysed by diaminopimelate epimerase: AZE99_07455.
(9) meso-2,6-Diaminoheptanedioate <=> L-Lysine. meso-2,6-Diaminoheptanedioate <=> L-Lysine + CO2 (R00451, EC 4.1.1.20). Catalysed by diaminopimelate decarboxylase: AZE99_06810, AZE99_14085.

Deoxyribonucleotide biosynthesis, ADP/GDP/CDP/UDP => dATP/dGTP/dCTP/dUTP (module M00053, complete in this genome):
(1) ADP <=> dADP. dADP + Thioredoxin disulfide + H2O <=> Thioredoxin + ADP (R02017, EC 1.17.4.1). Catalysed by ribonucleoside-diphosphate reductase alpha chain: AZE99_11130; ribonucleoside-diphosphate reductase beta chain: AZE99_11125.
(2) dADP <=> dATP. ATP + dADP <=> ADP + dATP (R01137, EC 2.7.4.6). Catalysed by nucleoside-diphosphate kinase: ndk (AZE99_05020).
(3) New starting compound: GDP <=> dGDP. dGDP + Thioredoxin disulfide + H2O <=> GDP + Thioredoxin (R02019, EC 1.17.4.1). Catalysed by ribonucleoside-diphosphate reductase alpha chain: AZE99_11130; ribonucleoside-diphosphate reductase beta chain: AZE99_11125.
(4) dGDP <=> dGTP. ATP + dGDP <=> ADP + dGTP (R01857, EC 2.7.4.6). Catalysed by nucleoside-diphosphate kinase: ndk.
(5) New starting compound: CDP <=> dCDP. dCDP + Thioredoxin disulfide + H2O <=> Thioredoxin + CDP (R02024, EC 1.17.4.1). Catalysed by ribonucleoside-diphosphate reductase alpha chain: AZE99_11130; ribonucleoside-diphosphate reductase beta chain: AZE99_11125.
(6) dCDP <=> dCTP. ATP + dCDP <=> ADP + dCTP (R02326, EC 2.7.4.6). Catalysed by nucleoside-diphosphate kinase: ndk.
(7) New starting compound: UDP <=> dUDP. dUDP + Thioredoxin disulfide + H2O <=> Thioredoxin + UDP (R02018, EC 1.17.4.1). Catalysed by ribonucleoside-diphosphate reductase alpha chain: AZE99_11130; ribonucleoside-diphosphate reductase beta chain: AZE99_11125.
(8) dUDP <=> dUTP. ATP + dUDP <=> ADP + dUTP (R02331, EC 2.7.4.6). Catalysed by nucleoside-diphosphate kinase: ndk.

Gluconeogenesis, oxaloacetate => fructose-6P (module M00003, complete in this genome):
(1) Oxaloacetate <=> Phosphoenolpyruvate. ATP + Oxaloacetate <=> ADP + Phosphoenolpyruvate + CO2 (R00341, EC 4.1.1.49). Catalysed by phosphoenolpyruvate carboxykinase (ATP): AZE99_06935.
(2) Phosphoenolpyruvate <=> 2-Phospho-D-glycerate. 2-Phospho-D-glycerate <=> Phosphoenolpyruvate + H2O (R00658, EC 4.2.1.11). Catalysed by enolase 1/2/3: eno (AZE99_06575).
(3) 2-Phospho-D-glycerate <=> 3-Phospho-D-glycerate (R01518, EC 5.4.2.11). Catalysed by 2,3-bisphosphoglycerate-dependent phosphoglycerate mutase: gpmA (AZE99_03675).
(4) 3-Phospho-D-glycerate <=> 3-Phospho-D-glyceroyl phosphate. ATP + 3-Phospho-D-glycerate <=> ADP + 3-Phospho-D-glyceroyl phosphate (R01512, EC 2.7.2.3). Catalysed by phosphoglycerate kinase: pgk (AZE99_06065).
(5) 3-Phospho-D-glyceroyl phosphate <=> D-Glyceraldehyde 3-phosphate. D-Glyceraldehyde 3-phosphate + Orthophosphate + NAD+ <=> 3-Phospho-D-glyceroyl phosphate + NADH + H+ (R01061, EC 1.2.1.12). Catalysed by glyceraldehyde 3-phosphate dehydrogenase (phosphorylating): gapA (AZE99_06060).
(6) D-Glyceraldehyde 3-phosphate <=> Glycerone phosphate (R01015, EC 5.3.1.1). Catalysed by triosephosphate isomerase (TIM): AZE99_06290.
(7) Glycerone phosphate + D-Glyceraldehyde 3-phosphate <=> D-Fructose 1,6-bisphosphate. D-Fructose 1,6-bisphosphate <=> Glycerone phosphate + D-Glyceraldehyde 3-phosphate (R01068, EC 4.1.2.13). Catalysed by fructose-bisphosphate aldolase, class I: AZE99_06070.
(8) D-Fructose 1,6-bisphosphate <=> D-Fructose 6-phosphate. D-Fructose 1,6-bisphosphate + H2O <=> D-Fructose 6-phosphate + Orthophosphate (R00762, EC 3.1.3.11). Catalysed by fructose-1,6-bisphosphatase II / sedoheptulose-1,7-bisphosphatase: glpX (AZE99_13510).

Shikimate pathway, phosphoenolpyruvate + erythrose-4P => chorismate (module M00022, complete in this genome):
(1) Phosphoenolpyruvate + D-Erythrose 4-phosphate <=> 2-Dehydro-3-deoxy-D-arabino-heptonate 7-phosphate. Phosphoenolpyruvate + D-Erythrose 4-phosphate + H2O <=> 2-Dehydro-3-deoxy-D-arabino-heptonate 7-phosphate + Orthophosphate (R01826, EC 2.5.1.54). Catalysed by 3-deoxy-7-phosphoheptulonate synthase: AZE99_13405.
(2) 2-Dehydro-3-deoxy-D-arabino-heptonate 7-phosphate <=> 3-Dehydroquinate. 2-Dehydro-3-deoxy-D-arabino-heptonate 7-phosphate <=> 3-Dehydroquinate + Orthophosphate (R03083, EC 4.2.3.4). Catalysed by 3-dehydroquinate synthase: AZE99_10225.
(3) 3-Dehydroquinate <=> 3-Dehydroshikimate. 3-Dehydroquinate <=> 3-Dehydroshikimate + H2O (R03084, EC 4.2.1.10). Catalysed by 3-dehydroquinate dehydratase II: AZE99_14705.
(4) 3-Dehydroshikimate <=> Shikimate. Shikimate + NADP+ <=> 3-Dehydroshikimate + NADPH + H+ (R02413, EC 1.1.1.25). Catalysed by shikimate dehydrogenase: AZE99_00085.
(5) Shikimate <=> Shikimate 3-phosphate. ATP + Shikimate <=> ADP + Shikimate 3-phosphate (R02412, EC 2.7.1.71). Catalysed by shikimate kinase: AZE99_10220.
(6) Shikimate 3-phosphate <=> 5-O-(1-Carboxyvinyl)-3-phosphoshikimate. Phosphoenolpyruvate + Shikimate 3-phosphate <=> Orthophosphate + 5-O-(1-Carboxyvinyl)-3-phosphoshikimate (R03460, EC 2.5.1.19). Catalysed by 3-phosphoshikimate 1-carboxyvinyltransferase: AZE99_11830.
(7) 5-O-(1-Carboxyvinyl)-3-phosphoshikimate <=> Chorismate. 5-O-(1-Carboxyvinyl)-3-phosphoshikimate <=> Chorismate + Orthophosphate (R01714, EC 4.2.3.5). Catalysed by chorismate synthase: AZE99_01475.

UDP-MurNAc biosynthesis, Fru-6P => UDP-MurNAc (module M00995, complete in this genome):
(1) D-Fructose 6-phosphate <=> D-Glucosamine 6-phosphate. L-Glutamine + D-Fructose 6-phosphate <=> L-Glutamate + D-Glucosamine 6-phosphate (R00768, EC 2.6.1.16). Catalysed by glutamine---fructose-6-phosphate transaminase (isomerizing): AZE99_08335.
(2) D-Glucosamine 6-phosphate <=> alpha-D-Glucosamine 1-phosphate. alpha-D-Glucosamine 1-phosphate <=> D-Glucosamine 6-phosphate (R02060, EC 5.4.2.10). Catalysed by phosphoglucosamine mutase: AZE99_08800.
(3) alpha-D-Glucosamine 1-phosphate <=> N-Acetyl-alpha-D-glucosamine 1-phosphate. Acetyl-CoA + alpha-D-Glucosamine 1-phosphate <=> CoA + N-Acetyl-alpha-D-glucosamine 1-phosphate (R05332, EC 2.3.1.157). Catalysed by bifunctional UDP-N-acetylglucosamine pyrophosphorylase / glucosamine-1-phosphate N-acetyltransferase: glmU (AZE99_08355).
(4) N-Acetyl-alpha-D-glucosamine 1-phosphate <=> UDP-N-acetyl-alpha-D-glucosamine. UTP + N-Acetyl-alpha-D-glucosamine 1-phosphate <=> Diphosphate + UDP-N-acetyl-alpha-D-glucosamine (R00416, EC 2.7.7.23). Catalysed by bifunctional UDP-N-acetylglucosamine pyrophosphorylase / glucosamine-1-phosphate N-acetyltransferase: glmU.
(5) UDP-N-acetyl-alpha-D-glucosamine <=> UDP-N-acetyl-3-(1-carboxyvinyl)-D-glucosamine. Phosphoenolpyruvate + UDP-N-acetyl-alpha-D-glucosamine <=> UDP-N-acetyl-3-(1-carboxyvinyl)-D-glucosamine + Orthophosphate (R00660, EC 2.5.1.7). Catalysed by UDP-N-acetylglucosamine 1-carboxyvinyltransferase: AZE99_15070.
(6) UDP-N-acetyl-3-(1-carboxyvinyl)-D-glucosamine <=> UDP-N-acetylmuramate. UDP-N-acetylmuramate + NAD+ <=> UDP-N-acetyl-3-(1-carboxyvinyl)-D-glucosamine + NADH + H+ (R03191, EC 1.3.1.98). Catalysed by UDP-N-acetylmuramate dehydrogenase: AZE99_10670. Alternatively: UDP-N-acetylmuramate + NADP+ <=> UDP-N-acetyl-3-(1-carboxyvinyl)-D-glucosamine + NADPH + H+ (R03192, EC 1.3.1.98). Catalysed by UDP-N-acetylmuramate dehydrogenase: AZE99_10670.

Tryptophan biosynthesis, chorismate => tryptophan (module M00023, complete in this genome):
(1) Chorismate <=> Anthranilate. Chorismate + Ammonia <=> Anthranilate + Pyruvate + H2O (R00985, EC 4.1.3.27). Catalysed by anthranilate synthase component I: AZE99_06280; anthranilate synthase component II: AZE99_06265. Alternatively: Chorismate + L-Glutamine <=> Anthranilate + Pyruvate + L-Glutamate (R00986, EC 4.1.3.27). Catalysed by anthranilate synthase component I: AZE99_06280; anthranilate synthase component II: AZE99_06265.
(2) Anthranilate <=> N-(5-Phospho-D-ribosyl)anthranilate. N-(5-Phospho-D-ribosyl)anthranilate + Diphosphate <=> Anthranilate + 5-Phospho-alpha-D-ribose 1-diphosphate (R01073, EC 2.4.2.18). Catalysed by anthranilate phosphoribosyltransferase: AZE99_06260.
(3) N-(5-Phospho-D-ribosyl)anthranilate <=> 1-(2-Carboxyphenylamino)-1-deoxy-D-ribulose 5-phosphate (R03509, EC 5.3.1.24). Catalysed by phosphoribosylanthranilate isomerase: AZE99_05730.
(4) 1-(2-Carboxyphenylamino)-1-deoxy-D-ribulose 5-phosphate <=> Indoleglycerol phosphate. 1-(2-Carboxyphenylamino)-1-deoxy-D-ribulose 5-phosphate <=> Indoleglycerol phosphate + CO2 + H2O (R03508, EC 4.1.1.48). Catalysed by indole-3-glycerol phosphate synthase: AZE99_06255.
(5) Indoleglycerol phosphate <=> L-Tryptophan. L-Serine + Indoleglycerol phosphate <=> L-Tryptophan + D-Glyceraldehyde 3-phosphate + H2O (R02722, EC 4.2.1.20). Catalysed by tryptophan synthase alpha chain: trpA (AZE99_05720); tryptophan synthase beta chain: AZE99_05725.

Ornithine biosynthesis, glutamate => ornithine (module M00028, complete in this genome):
(1) L-Glutamate <=> N-Acetyl-L-glutamate. Acetyl-CoA + L-Glutamate <=> CoA + N-Acetyl-L-glutamate (R00259, EC 2.3.1.1). Catalysed by glutamate N-acetyltransferase / amino-acid N-acetyltransferase: AZE99_06390.
(2) N-Acetyl-L-glutamate <=> N-Acetyl-L-glutamate 5-phosphate. ATP + N-Acetyl-L-glutamate <=> ADP + N-Acetyl-L-glutamate 5-phosphate (R02649, EC 2.7.2.8). Catalysed by acetylglutamate kinase: AZE99_03425.
(3) N-Acetyl-L-glutamate 5-phosphate <=> N-Acetyl-L-glutamate 5-semialdehyde. N-Acetyl-L-glutamate 5-semialdehyde + Orthophosphate + NADP+ <=> N-Acetyl-L-glutamate 5-phosphate + NADPH + H+ (R03443, EC 1.2.1.38). Catalysed by N-acetyl-gamma-glutamyl-phosphate reductase: AZE99_13245.
(4) N-Acetyl-L-glutamate 5-semialdehyde <=> N-Acetylornithine. N-Acetylornithine + 2-Oxoglutarate <=> N-Acetyl-L-glutamate 5-semialdehyde + L-Glutamate (R02283, EC 2.6.1.11). Catalysed by acetylornithine/N-succinyldiaminopimelate aminotransferase: AZE99_08300.
(5) N-Acetylornithine <=> L-Ornithine. N-Acetylornithine + H2O <=> Acetate + L-Ornithine (R00669, EC 3.5.1.16). Catalysed by acetylornithine deacetylase: AZE99_14745. Alternatively: N-Acetylornithine + L-Glutamate <=> L-Ornithine + N-Acetyl-L-glutamate (R02282, EC 2.3.1.35). Catalysed by glutamate N-acetyltransferase / amino-acid N-acetyltransferase: AZE99_06390.

Glyoxylate cycle (module M00012, complete in this genome):
(1) Acetyl-CoA + Oxaloacetate <=> Citrate. Reaction R00351 (gltA), as in step 1 of module M00009.
(2) Citrate <=> cis-Aconitate. Reaction R01325 (AZE99_03860), as in step 2 of module M00009.
(3) cis-Aconitate <=> Isocitrate. Reaction R01900 (AZE99_03860), as in step 2 of module M00009.
(4) Isocitrate <=> Glyoxylate. Isocitrate <=> Succinate + Glyoxylate (R00479, EC 4.1.3.1). Catalysed by isocitrate/methylisocitrate lyase: AZE99_09485.
(5) Acetyl-CoA + Glyoxylate <=> (S)-Malate. (S)-Malate + CoA <=> Acetyl-CoA + H2O + Glyoxylate (R00472, EC 2.3.3.9). Catalysed by malate synthase: AZE99_04980.
(6) (S)-Malate <=> Oxaloacetate. Reaction R00342 (AZE99_01200), as in step 10 of module M00009.

Threonine biosynthesis, aspartate => homoserine => threonine (module M00018, complete in this genome):
(1) L-Aspartate <=> 4-Phospho-L-aspartate. Reaction R00480 (AZE99_14915), as in step 1 of module M00016.
(2) 4-Phospho-L-aspartate <=> L-Aspartate 4-semialdehyde. Reaction R02291 (AZE99_07500), as in step 2 of module M00016.
(3) L-Aspartate 4-semialdehyde <=> L-Homoserine. L-Homoserine + NAD+ <=> L-Aspartate 4-semialdehyde + NADH + H+ (R01773, EC 1.1.1.3). Catalysed by homoserine dehydrogenase: AZE99_13500. Alternatively: L-Homoserine + NADP+ <=> L-Aspartate 4-semialdehyde + NADPH + H+ (R01775, EC 1.1.1.3). Catalysed by homoserine dehydrogenase: AZE99_13500.
(4) L-Homoserine <=> O-Phospho-L-homoserine. ATP + L-Homoserine <=> ADP + O-Phospho-L-homoserine (R01771, EC 2.7.1.39). Catalysed by homoserine kinase type II: AZE99_10820.
(5) O-Phospho-L-homoserine <=> L-Threonine. O-Phospho-L-homoserine + H2O <=> L-Threonine + Orthophosphate (R01466, EC 4.2.3.1). Catalysed by threonine synthase: AZE99_01160, AZE99_13185.

Lycopene biosynthesis, geranylgeranyl-PP => lycopene (module M00097, complete in this genome):
(1) Geranylgeranyl diphosphate <=> Prephytoene diphosphate. 2 Geranylgeranyl diphosphate <=> Diphosphate + Prephytoene diphosphate (R02065, EC 2.5.1.32). Catalysed by 15-cis-phytoene synthase: AZE99_06610, AZE99_09605.
(2) Prephytoene diphosphate <=> 15-cis-Phytoene. Prephytoene diphosphate <=> Diphosphate + 15-cis-Phytoene (R04218, EC 2.5.1.32). Catalysed by 15-cis-phytoene synthase: AZE99_06610, AZE99_09605.
(3) 15-cis-Phytoene <=> 15,9'-dicis-Phytofluene. Reaction R09653. No gene is listed for this step.
(4) 15,9'-dicis-Phytofluene <=> 9,15,9'-tricis-zeta-Carotene. Reaction R09654. No gene is listed for this step.
(5) 9,15,9'-tricis-zeta-Carotene <=> 9,9'-dicis-zeta-Carotene. Reaction R09655. No gene is listed for this step.
(6) 9,9'-dicis-zeta-Carotene <=> 7,9,9'-tricis-Neurosporene. Reaction R09656. No gene is listed for this step.
(7) 7,9,9'-tricis-Neurosporene <=> 7,9,7',9'-tetracis-Lycopene. Reaction R09658. No gene is listed for this step.
(8) 7,9,7',9'-tetracis-Lycopene <=> Lycopene. Reaction R07512. No gene is listed for this step.
(9) From the product of step 2: 15-cis-Phytoene <=> all-trans-Phytofluene. 15-cis-Phytoene + Acceptor <=> all-trans-Phytofluene + Reduced acceptor (R09692, EC 1.3.99.28, 1.3.99.29, 1.3.99.31). Catalysed by phytoene desaturase: AZE99_09600.
(10) all-trans-Phytofluene <=> all-trans-zeta-Carotene. all-trans-Phytofluene + Acceptor <=> all-trans-zeta-Carotene + Reduced acceptor (R04787, EC 1.3.99.28, 1.3.99.29, 1.3.99.31). Catalysed by phytoene desaturase: AZE99_09600.
(11) all-trans-zeta-Carotene <=> all-trans-Neurosporene. all-trans-zeta-Carotene + Reduced acceptor + Oxygen <=> all-trans-Neurosporene + 2 H2O + Acceptor (R04798, EC 1.3.99.26, 1.3.99.28, 1.3.99.31). Catalysed by phytoene desaturase: AZE99_09600.
(12) all-trans-Neurosporene <=> Lycopene. all-trans-Neurosporene + Reduced acceptor + Oxygen <=> Lycopene + Acceptor + 2 H2O (R04800, EC 1.3.99.26, 1.3.99.31). Catalysed by phytoene desaturase: AZE99_09600.

Pyrimidine deoxyribonucleotide biosynthesis, UDP => dTTP (module M00938, complete in this genome):
(1) UDP <=> dUDP. Reaction R02018 (AZE99_11130, AZE99_11125), as in step 7 of module M00053.
(2) dUDP <=> dUTP. Reaction R02331 (ndk), as in step 8 of module M00053.
(3) dUTP <=> dUMP. dUTP + H2O <=> dUMP + Diphosphate (R02100, EC 3.6.1.23). Catalysed by dUTP diphosphatase: AZE99_14165.
(4) dUMP <=> dTMP. dUMP + 5,10-Methylenetetrahydrofolate <=> Dihydrofolate + dTMP (R02101, EC 2.1.1.45). Catalysed by thymidylate synthase: AZE99_05980.
(5) dTMP <=> dTDP. ATP + dTMP <=> ADP + dTDP (R02094, EC 2.7.4.9). Catalysed by dTMP kinase: AZE99_08055.
(6) dTDP <=> dTTP. ATP + dTDP <=> ADP + dTTP (R02093, EC 2.7.4.6). Catalysed by nucleoside-diphosphate kinase: ndk.

Guanine ribonucleotide biosynthesis, IMP => GDP,GTP (module M00050, complete in this genome):
(1) IMP <=> Xanthosine 5'-phosphate. IMP + NAD+ + H2O <=> Xanthosine 5'-phosphate + NADH + H+ (R01130, EC 1.1.1.205). Catalysed by IMP dehydrogenase: AZE99_05535.
(2) Xanthosine 5'-phosphate <=> GMP. ATP + Xanthosine 5'-phosphate + Ammonia <=> AMP + Diphosphate + GMP (R01230, EC 6.3.5.2). Catalysed by GMP synthase (glutamine-hydrolysing): guaA (AZE99_02285). Alternatively: ATP + Xanthosine 5'-phosphate + L-Glutamine + H2O <=> AMP + Diphosphate + GMP + L-Glutamate (R01231, EC 6.3.5.2). Catalysed by GMP synthase (glutamine-hydrolysing): guaA.
(3) GMP <=> GDP. ATP + GMP <=> ADP + GDP (R00332, EC 2.7.4.8). Catalysed by guanylate kinase: AZE99_13030.
(4) GDP <=> GTP. ATP + GDP <=> ADP + GTP (R00330, EC 2.7.4.6). Catalysed by nucleoside-diphosphate kinase: ndk.

Pyrimidine ribonucleotide biosynthesis, UMP => UDP/UTP,CDP/CTP (module M00052, complete in this genome):
(1) UMP <=> UDP. ATP + UMP <=> ADP + UDP (R00158, EC 2.7.4.22). Catalysed by uridylate kinase: pyrH (AZE99_05275).
(2) UDP <=> UTP. ATP + UDP <=> ADP + UTP (R00156, EC 2.7.4.6). Catalysed by nucleoside-diphosphate kinase: ndk.
(3) UTP <=> CTP. ATP + UTP + Ammonia <=> ADP + Orthophosphate + CTP (R00571, EC 6.3.4.2). Catalysed by CTP synthase: AZE99_06300. Alternatively: ATP + UTP + L-Glutamine + H2O <=> ADP + Orthophosphate + CTP + L-Glutamate (R00573, EC 6.3.4.2). Catalysed by CTP synthase: AZE99_06300.
(4) CTP <=> CDP. ATP + CDP <=> ADP + CTP (R00570, EC 2.7.4.6). Catalysed by nucleoside-diphosphate kinase: ndk.

NAD biosynthesis, aspartate => quinolinate => NAD (module M00115, complete in this genome):
(1) L-Aspartate <=> Iminoaspartate. L-Aspartate + Oxygen <=> Iminoaspartate + Hydrogen peroxide (R00481, EC 1.4.3.16). Catalysed by L-aspartate oxidase: AZE99_11260.
(2) Iminoaspartate <=> Quinolinate. Quinolinate + 2 H2O + Orthophosphate <=> Iminoaspartate + Glycerone phosphate (R04292, EC 2.5.1.72). Catalysed by quinolinate synthase: AZE99_11905.
(3) Quinolinate <=> Nicotinate D-ribonucleotide. Nicotinate D-ribonucleotide + Diphosphate + CO2 <=> Quinolinate + 5-Phospho-alpha-D-ribose 1-diphosphate (R03348, EC 2.4.2.19). Catalysed by nicotinate-nucleotide pyrophosphorylase (carboxylating): AZE99_11890.
(4) Nicotinate D-ribonucleotide <=> Deamino-NAD+. ATP + Nicotinate D-ribonucleotide <=> Diphosphate + Deamino-NAD+ (R03005, EC 2.7.7.18). Catalysed by nicotinate-nucleotide adenylyltransferase: AZE99_14980.
(5) Deamino-NAD+ <=> NAD+. ATP + Deamino-NAD+ + Ammonia <=> AMP + Diphosphate + NAD+ (R00189, EC 6.3.1.5). Catalysed by NAD+ synthase: AZE99_15390.

Pentose phosphate pathway, non-oxidative phase, fructose-6P => ribose-5P (module M00007, complete in this genome):
(1) D-Fructose 6-phosphate + D-Glyceraldehyde 3-phosphate <=> D-Erythrose 4-phosphate + D-Xylulose 5-phosphate (R01067, EC 2.2.1.1). Catalysed by transketolase: AZE99_06055.
(2) D-Erythrose 4-phosphate + D-Fructose 6-phosphate <=> Sedoheptulose 7-phosphate + D-Glyceraldehyde 3-phosphate. Sedoheptulose 7-phosphate + D-Glyceraldehyde 3-phosphate <=> D-Erythrose 4-phosphate + D-Fructose 6-phosphate (R08575, EC 2.2.1.2). Catalysed by transaldolase: AZE99_10425.
(3) Sedoheptulose 7-phosphate + D-Glyceraldehyde 3-phosphate <=> D-Ribose 5-phosphate + D-Xylulose 5-phosphate (R01641, EC 2.2.1.1). Catalysed by transketolase: AZE99_06055.
(4) D-Xylulose 5-phosphate <=> D-Ribulose 5-phosphate. D-Ribulose 5-phosphate <=> D-Xylulose 5-phosphate (R01529, EC 5.1.3.1). Catalysed by ribulose-phosphate 3-epimerase: AZE99_03610.
(5) D-Ribulose 5-phosphate <=> D-Ribose 5-phosphate. D-Ribose 5-phosphate <=> D-Ribulose 5-phosphate (R01056, EC 5.3.1.6). Catalysed by ribose 5-phosphate isomerase B: AZE99_05430.

Coenzyme A biosynthesis, pantothenate => CoA (module M00120, complete in this genome):
(1) Pantothenate <=> D-4'-Phosphopantothenate. ATP + Pantothenate <=> ADP + D-4'-Phosphopantothenate (R03018, EC 2.7.1.33). Catalysed by type III pantothenate kinase: AZE99_06180.
(2) D-4'-Phosphopantothenate <=> (R)-4'-Phosphopantothenoyl-L-cysteine. CTP + D-4'-Phosphopantothenate + L-Cysteine <=> CMP + Diphosphate + (R)-4'-Phosphopantothenoyl-L-cysteine (R04231, EC 6.3.2.5). Catalysed by phosphopantothenoylcysteine decarboxylase / phosphopantothenate---cysteine ligase: AZE99_14160.
(3) (R)-4'-Phosphopantothenoyl-L-cysteine <=> Pantetheine 4'-phosphate. (R)-4'-Phosphopantothenoyl-L-cysteine <=> Pantetheine 4'-phosphate + CO2 (R03269, EC 4.1.1.36). Catalysed by phosphopantothenoylcysteine decarboxylase / phosphopantothenate---cysteine ligase: AZE99_14160.
(4) Pantetheine 4'-phosphate <=> Dephospho-CoA. ATP + Pantetheine 4'-phosphate <=> Diphosphate + Dephospho-CoA (R03035, EC 2.7.7.3). Catalysed by pantetheine-phosphate adenylyltransferase: AZE99_02435.
(5) Dephospho-CoA <=> CoA. ATP + Dephospho-CoA <=> ADP + CoA (R00130, EC 2.7.1.24). Catalysed by dephospho-CoA kinase: AZE99_00090.

Biotin biosynthesis, pimeloyl-ACP/CoA => biotin (module M00123, complete in this genome):
(1) Pimeloyl-[acyl-carrier protein] <=> 8-Amino-7-oxononanoate. Pimeloyl-[acyl-carrier protein] + L-Alanine <=> 8-Amino-7-oxononanoate + Acyl-carrier protein + CO2 (R10124, EC 2.3.1.47). Catalysed by 8-amino-7-oxononanoate synthase: AZE99_00215, AZE99_02540.
(2) New starting compound: Pimeloyl-CoA <=> 8-Amino-7-oxononanoate. Pimeloyl-CoA + L-Alanine <=> 8-Amino-7-oxononanoate + CoA + CO2 (R03210, EC 2.3.1.47). Catalysed by 8-amino-7-oxononanoate synthase: AZE99_00215, AZE99_02540.
(3) 8-Amino-7-oxononanoate <=> 7,8-Diaminononanoate. S-Adenosyl-L-methionine + 8-Amino-7-oxononanoate <=> S-Adenosyl-4-methylthio-2-oxobutanoate + 7,8-Diaminononanoate (R03231, EC 2.6.1.62). Catalysed by adenosylmethionine---8-amino-7-oxononanoate aminotransferase: AZE99_00205.
(4) 7,8-Diaminononanoate <=> Dethiobiotin. ATP + 7,8-Diaminononanoate + CO2 <=> ADP + Orthophosphate + Dethiobiotin (R03182, EC 6.3.3.3). Catalysed by dethiobiotin synthetase: AZE99_00210.
(5) Dethiobiotin <=> Biotin. Dethiobiotin + Sulfur donor + 2 S-Adenosyl-L-methionine + 2 e- + 2 H+ <=> Biotin + 2 L-Methionine + 2 5'-Deoxyadenosine (R01078, EC 2.8.1.6). Catalysed by biotin synthase: AZE99_07730.

Molybdenum cofactor biosynthesis, GTP => molybdenum cofactor (module M00880, complete in this genome):
(1) GTP <=> (8S)-3',8-Cyclo-7,8-dihydroguanosine 5'-triphosphate. GTP + S-Adenosyl-L-methionine + Reduced acceptor <=> (8S)-3',8-Cyclo-7,8-dihydroguanosine 5'-triphosphate + 5'-Deoxyadenosine + L-Methionine + Acceptor (R09394, EC 4.1.99.22). Catalysed by GTP 3',8-cyclase: AZE99_06425.
(2) (8S)-3',8-Cyclo-7,8-dihydroguanosine 5'-triphosphate <=> Precursor Z. (8S)-3',8-Cyclo-7,8-dihydroguanosine 5'-triphosphate + H2O <=> Precursor Z + Diphosphate (R11372, EC 4.6.1.17). Catalysed by cyclic pyranopterin monophosphate synthase: moaC (AZE99_06250).
(3) Precursor Z <=> Molybdopterin. Precursor Z + 2 Thiocarboxy-[sulfur-carrier protein] <=> Molybdopterin + 2 Sulfur-carrier protein (R09395, EC 2.8.1.12). Catalysed by molybdopterin synthase catalytic subunit: AZE99_08430.
(4) Molybdopterin <=> Adenylated molybdopterin. ATP + Molybdopterin <=> Diphosphate + Adenylated molybdopterin (R09726, EC 2.7.7.75). Catalysed by molybdopterin adenylyltransferase: AZE99_06345.
(5) Adenylated molybdopterin <=> Molybdoenzyme molybdenum cofactor. Adenylated molybdopterin + Molybdate <=> Molybdoenzyme molybdenum cofactor + AMP + H2O (R09735, EC 2.10.1.1). Catalysed by molybdopterin molybdotransferase: AZE99_06245.

Adenine ribonucleotide biosynthesis, IMP => ADP,ATP (module M00049, complete in this genome):
(1) IMP <=> N6-(1,2-Dicarboxyethyl)-AMP. GTP + IMP + L-Aspartate <=> GDP + Orthophosphate + N6-(1,2-Dicarboxyethyl)-AMP (R01135, EC 6.3.4.4). Catalysed by adenylosuccinate synthase: AZE99_01490.
(2) N6-(1,2-Dicarboxyethyl)-AMP <=> AMP. N6-(1,2-Dicarboxyethyl)-AMP <=> Fumarate + AMP (R01083, EC 4.3.2.2). Catalysed by adenylosuccinate lyase: AZE99_05750.
(3) AMP <=> ADP. ATP + AMP <=> 2 ADP (R00127, EC 2.7.4.3). Catalysed by adenylate kinase: AZE99_04310.
(4) ADP <=> ATP. ATP + NDP <=> ADP + Nucleoside triphosphate (R00331, EC 2.7.4.6). Catalysed by nucleoside-diphosphate kinase: ndk.

Glycine cleavage system (module M00621, complete in this genome):
(1) Glycine + Lipoylprotein <=> [Protein]-S8-aminomethyldihydrolipoyllysine + CO2 (R03425, EC 1.4.4.2). Catalysed by glycine cleavage system P protein (glycine dehydrogenase) subunit 1: AZE99_10620; glycine cleavage system P protein (glycine dehydrogenase) subunit 2: AZE99_10615.
(2) [Protein]-S8-aminomethyldihydrolipoyllysine + Tetrahydrofolate <=> Dihydrolipoylprotein + 5,10-Methylenetetrahydrofolate + Ammonia (R04125, EC 2.1.2.10). Catalysed by glycine cleavage system T protein (aminomethyltransferase): AZE99_10630.
(3) Dihydrolipoylprotein <=> Lipoylprotein. Dihydrolipoylprotein + NAD+ <=> Lipoylprotein + NADH + H+ (R03815, EC 1.8.1.4). Catalysed by dihydrolipoyl dehydrogenase: AZE99_01220, AZE99_07015, AZE99_07795.
(4) From the substrate of step 2: Glycine + Tetrahydrofolate <=> Ammonia + 5,10-Methylenetetrahydrofolate. Glycine + Tetrahydrofolate + NAD+ <=> 5,10-Methylenetetrahydrofolate + Ammonia + CO2 + NADH + H+ (R01221, EC 1.4.1.27). Catalysed by glycine cleavage system P protein (glycine dehydrogenase) subunit 1: AZE99_10620; glycine cleavage system P protein (glycine dehydrogenase) subunit 2: AZE99_10615; dihydrolipoyl dehydrogenase: AZE99_01220, AZE99_07015, AZE99_07795; glycine cleavage system T protein (aminomethyltransferase): AZE99_10630; glycine cleavage system H protein: AZE99_10625.

Leucine biosynthesis, 2-oxoisovalerate => 2-oxoisocaproate (module M00432, complete in this genome):
(1) 3-Methyl-2-oxobutanoic acid + Acetyl-CoA <=> alpha-Isopropylmalate. alpha-Isopropylmalate + CoA <=> Acetyl-CoA + 3-Methyl-2-oxobutanoic acid + H2O (R01213, EC 2.3.3.13). Catalysed by 2-isopropylmalate synthase: AZE99_07220.
(2) alpha-Isopropylmalate => (2R,3S)-3-Isopropylmalate. alpha-Isopropylmalate <=> 2-Isopropylmaleate + H2O (R03968, EC 4.2.1.33). Catalysed by 3-isopropylmalate/(R)-2-methylmalate dehydratase large subunit: AZE99_11970, AZE99_12500, AZE99_12545; 3-isopropylmalate/(R)-2-methylmalate dehydratase small subunit: AZE99_11960, AZE99_12505, AZE99_12540. Then: (2R,3S)-3-Isopropylmalate <=> 2-Isopropylmaleate + H2O (R04001, EC 4.2.1.33). Catalysed by 3-isopropylmalate/(R)-2-methylmalate dehydratase large subunit: AZE99_11970, AZE99_12500, AZE99_12545; 3-isopropylmalate/(R)-2-methylmalate dehydratase small subunit: AZE99_11960, AZE99_12505, AZE99_12540.
(3) (2R,3S)-3-Isopropylmalate <=> 4-Methyl-2-oxopentanoate. (2R,3S)-3-Isopropylmalate + NAD+ <=> (2S)-2-Isopropyl-3-oxosuccinate + NADH + H+ (R04426, EC 1.1.1.85). Catalysed by 3-isopropylmalate dehydrogenase: AZE99_05835. Then: 4-Methyl-2-oxopentanoate + CO2 <=> (2S)-2-Isopropyl-3-oxosuccinate (R01652). Non-enzymatic.

Fatty acid biosynthesis, initiation (module M00082, complete in this genome):
(1) Acetyl-CoA <=> Malonyl-CoA. ATP + Acetyl-CoA + HCO3- <=> ADP + Orthophosphate + Malonyl-CoA (R00742, EC 6.4.1.2). Catalysed by acetyl-CoA carboxylase, biotin carboxylase subunit: AZE99_14715; acetyl-CoA carboxylase carboxyl transferase subunit alpha: AZE99_10205; acetyl-CoA carboxylase carboxyl transferase subunit beta: AZE99_05715; acetyl-CoA carboxylase biotin carboxyl carrier protein: AZE99_14710.
(2) Malonyl-CoA <=> Malonyl-[acyl-carrier protein]. Malonyl-CoA + Acyl-carrier protein <=> CoA + Malonyl-[acyl-carrier protein] (R01626, EC 2.3.1.39). Catalysed by [acyl-carrier-protein] S-malonyltransferase: AZE99_07185.
(3) From the substrate of step 1: Acetyl-CoA <=> Acetyl-[acyl-carrier protein]. Reaction R01624. No gene is listed for this step.
(4) Acetyl-[acyl-carrier protein] + Malonyl-[acyl-carrier protein] <=> Acetoacetyl-[acp]. Reaction R04355 (AZE99_07200), as in step 1 of module M00083.
- Alternative to steps 3-4: Acetyl-CoA + Malonyl-[acyl-carrier protein] <=> Acetoacetyl-[acp]. Acetyl-CoA + Malonyl-[acyl-carrier protein] <=> Acetoacetyl-[acp] + CoA + CO2 (R10707, EC 2.3.1.180). Catalysed by 3-oxoacyl-[acyl-carrier-protein] synthase III: AZE99_14000.

Lipoic acid biosynthesis, plants and bacteria, octanoyl-ACP => dihydrolipoyl-E2/H (module M00881, complete in this genome):
(1) Octanoyl-[acp] <=> [Lipoyl-carrier protein E2]-N6-octanoyl-L-lysine. Octanoyl-[acp] + Lipoyl-carrier protein E2 <=> [Lipoyl-carrier protein E2]-N6-octanoyl-L-lysine + Acyl-carrier protein (R12427, EC 2.3.1.181). Catalysed by lipoyl(octanoyl) transferase: AZE99_08265.
(2) [Lipoyl-carrier protein E2]-N6-octanoyl-L-lysine <=> Enzyme N6-(dihydrolipoyl)lysine. [Lipoyl-carrier protein E2]-N6-octanoyl-L-lysine + [Fe-S] cluster scaffold protein carrying a [4Fe-4S]2+ cluster + 2 S-Adenosyl-L-methionine + 2 Reduced [2Fe-2S] ferredoxin + 8 H+ <=> Enzyme N6-(dihydrolipoyl)lysine + [Fe-S] cluster scaffold protein + 2 Hydrogen sulfide + 4 Fe2+ + 2 L-Methionine + 2 5'-Deoxyadenosine + 2 Oxidized [2Fe-2S] ferredoxin (R12423, EC 2.8.1.8). Catalysed by lipoyl synthase: AZE99_08145.
(3) From the substrate of step 1: Octanoyl-[acp] <=> [Glycine cleavage system H]-N6-octanoyl-L-lysine. Octanoyl-[acp] + Glycine cleavage system H <=> [Glycine cleavage system H]-N6-octanoyl-L-lysine + Acyl-carrier protein (R12428, EC 2.3.1.181). Catalysed by lipoyl(octanoyl) transferase: AZE99_08265.
(4) [Glycine cleavage system H]-N6-octanoyl-L-lysine <=> Dihydrolipoylprotein. [Glycine cleavage system H]-N6-octanoyl-L-lysine + [Fe-S] cluster scaffold protein carrying a [4Fe-4S]2+ cluster + 2 S-Adenosyl-L-methionine + 2 Reduced [2Fe-2S] ferredoxin + 8 H+ <=> Dihydrolipoylprotein + [Fe-S] cluster scaffold protein + 2 Hydrogen sulfide + 4 Fe2+ + 2 L-Methionine + 2 5'-Deoxyadenosine + 2 Oxidized [2Fe-2S] ferredoxin (R12424, EC 2.8.1.8). Catalysed by lipoyl synthase: AZE99_08145.

Zeaxanthin biosynthesis, lycopene => beta-carotene => zeaxanthin (module M01045, complete in this genome):
(1) Lycopene <=> gamma-Carotene (R05341, EC 5.5.1.19). Catalysed by lycopene beta-cyclase: AZE99_09595.
(2) gamma-Carotene <=> beta-Carotene (R03824, EC 5.5.1.19). Catalysed by lycopene beta-cyclase: AZE99_09595.
(3) beta-Carotene => beta-Cryptoxanthin. beta-Carotene + 2 Reduced ferredoxin + H+ + Oxygen <=> beta-Cryptoxanthin + 2 Oxidized ferredoxin + H2O (R07558, EC 1.14.15.24). Catalysed by beta-carotene 3-hydroxylase: AZE99_11975.
(4) beta-Cryptoxanthin => Zeaxanthin. beta-Cryptoxanthin + 2 Reduced ferredoxin + H+ + Oxygen <=> Zeaxanthin + 2 Oxidized ferredoxin + H2O (R07559, EC 1.14.15.24). Catalysed by beta-carotene 3-hydroxylase: AZE99_11975.

Serine biosynthesis, glycerate-3P => serine (module M00020, complete in this genome):
(1) 3-Phospho-D-glycerate <=> 3-Phosphonooxypyruvate. 3-Phospho-D-glycerate + NAD+ <=> 3-Phosphonooxypyruvate + NADH + H+ (R01513, EC 1.1.1.95). Catalysed by D-3-phosphoglycerate dehydrogenase / 2-oxoglutarate reductase: AZE99_01500.
(2) 3-Phosphonooxypyruvate <=> O-Phospho-L-serine. O-Phospho-L-serine + 2-Oxoglutarate <=> 3-Phosphonooxypyruvate + L-Glutamate (R04173, EC 2.6.1.52). Catalysed by phosphoserine aminotransferase: AZE99_01505.
(3) O-Phospho-L-serine <=> L-Serine. O-Phospho-L-serine + H2O <=> L-Serine + Orthophosphate (R00582, EC 3.1.3.3). Catalysed by phosphoserine phosphatase: AZE99_07250.

Proline biosynthesis, glutamate => proline (module M00015, complete in this genome):
(1) L-Glutamate <=> L-Glutamyl 5-phosphate. ATP + L-Glutamate <=> ADP + L-Glutamyl 5-phosphate (R00239, EC 2.7.2.11). Catalysed by glutamate 5-kinase: AZE99_02560, AZE99_03170.
(2) L-Glutamyl 5-phosphate <=> L-Glutamate 5-semialdehyde. L-Glutamate 5-semialdehyde + Orthophosphate + NADP+ <=> L-Glutamyl 5-phosphate + NADPH + H+ (R03313, EC 1.2.1.41). Catalysed by glutamate-5-semialdehyde dehydrogenase: proA (AZE99_14985).
(3) L-Glutamate 5-semialdehyde <=> (S)-1-Pyrroline-5-carboxylate. L-Glutamate 5-semialdehyde <=> (S)-1-Pyrroline-5-carboxylate + H2O (R03314). Non-enzymatic.
(4) (S)-1-Pyrroline-5-carboxylate <=> L-Proline. L-Proline + NADP+ <=> (S)-1-Pyrroline-5-carboxylate + NADPH + H+ (R01251, EC 1.5.1.2). Catalysed by pyrroline-5-carboxylate reductase: AZE99_03165.

Acylglycerol degradation (module M00098, complete in this genome):
(1) Triacylglycerol <=> 1,2-Diacyl-sn-glycerol. Triacylglycerol + H2O <=> 1,2-Diacyl-sn-glycerol + Fatty acid (R02250, EC 3.1.1.3). Catalysed by TAG lipase / steryl ester hydrolase / phospholipase A2 / LPA acyltransferase: AZE99_05940.
(2) 1,2-Diacyl-sn-glycerol <=> 1-Acylglycerol. 1,2-Diacyl-sn-glycerol + H2O <=> 1-Acylglycerol + Fatty acid (R02687, EC 3.1.1.3). Catalysed by TAG lipase / steryl ester hydrolase / phospholipase A2 / LPA acyltransferase: AZE99_05940.
(3) 1-Acylglycerol <=> Glycerol. 1-Acylglycerol + H2O <=> Glycerol + Fatty acid (R01351, EC 3.1.1.23). Catalysed by acylglycerol lipase: AZE99_05945.
